One subsystem of AGORA2 Kytococcus sedentarius DSM 20547, a genome-scale metabolic model of Kytococcus sedentarius DSM 20547, version 2.01: 29 reactions and 26 genes.
Reactions are grouped by the subsystem they have in other AGORA2 strains.

reaction | equation | compartment | EC | gene rule | PMID
(R)-2,3-Dihydroxy-3-methylpentanoate:NADP+ oxidoreductase | (R)-2,3-Dihydroxy-3-methylpentanoate + Nicotinamide adenine dinucleotide phosphate ⇌ (R)-3-Hydroxy-3-methyl-2-oxopentanoate + proton + Nicotinamide adenine dinucleotide phosphate - reduced | cytoplasm | 1.1.1.86 | g.1725.peg.2417 or g.1725.peg.2417 | -
(S)-2-Aceto-2-hydroxybutanoate isomerase | (S)-2-Aceto-2-hydroxybutanoate ⇌ (R)-3-Hydroxy-3-methyl-2-oxopentanoate | cytoplasm | 1.1.1.86, 5.4.99.3 | g.1725.peg.2417 or g.1725.peg.2417 | -
(S)-2-methylbutanoyl-CoA:enzyme N6-(dihydrolipoyl)lysine S-(2-methylbutanoyl)transferase | 2-methylbutanoyl-CoA(4-) + dihydrolipoamide ⇌ S-(2-Methylbutanoyl)-dihydrolipoamide + Coenzyme A | cytoplasm | 2.3.1.168 | g.1725.peg.1181 or g.1725.peg.827 | -
3-methylbutanoyl-CoA:enzyme N6-(dihydrolipoyl)lysine | dihydrolipoamide + Isovaleryl-CoA ⇌ S-(2-Methylbutanoyl)-dihydrolipoamide + Coenzyme A | cytoplasm | 2.3.1.168 | g.1725.peg.1181 or g.1725.peg.827 | -
LPAMMBT2 | 2-Methyl-1-hydroxybutyl-TPP + lipoamide ⇌ S-(2-Methylbutanoyl)-dihydrolipoamide + Thiamine diphosphate | cytoplasm | 1.2.4.4 | g.1725.peg.1881 and g.1725.peg.1519 | -
Branched-chain alpha-keto acid dehydrogenase, E1 component, beta subunit (EC 1.2.4.4) | 3-methyl-2-oxobutanoate + proton + Thiamine diphosphate → 2-Methyl-1-hydroxypropyl-TPP + Carbon dioxide | cytoplasm | 1.2.4.4 | g.1725.peg.1881 and g.1725.peg.1519 | -
LPAMMPT | 2-Methyl-1-hydroxypropyl-TPP + lipoamide ⇌ S-(2-Methylpropanoyl)-dihydrolipoamide + Thiamine diphosphate | cytoplasm | 1.2.4.4 | g.1725.peg.1881 and g.1725.peg.1519 | -
2-methylpropanoyl-coa[c]:enzyme N6-(dihydrolipoyl)lysine | dihydrolipoamide + isobutyryl-CoA(4-) ⇌ S-(2-Methylpropanoyl)-dihydrolipoamide + Coenzyme A | cytoplasm | 2.3.1.168 | g.1725.peg.827 or g.1725.peg.1181 | -
3 methyl 2 oxopentanoate decarboxylase | 3-methyl-2-oxopentanoate + proton + Thiamine diphosphate → 2-Methyl-1-hydroxybutyl-TPP + Carbon dioxide | cytoplasm | 1.2.4.4 | g.1725.peg.1519 and g.1725.peg.1881 | -
4-methyl-2-oxopentanoate decarboxylase | 4-methyl-2-oxopentanoate + proton + Thiamine diphosphate → 3-Methyl-1-hydroxybutyl-TPP + Carbon dioxide | cytoplasm | 1.2.4.4 | g.1725.peg.1881 and g.1725.peg.1519 | -
LPAMMBT | 3-Methyl-1-hydroxybutyl-TPP + lipoamide ⇌ S-(3-Methylbutanoyl)-dihydrolipoamide + Thiamine diphosphate | cytoplasm | 1.2.4.4 | g.1725.peg.1519 and g.1725.peg.1881 | -
(S)-2-Aceto-2-hydroxybutanoate pyruvate-lyase (carboxylating) | 2-Oxobutanoate + Hydroxy ethyl Thiamin diphosphate ⇌ (S)-2-Aceto-2-hydroxybutanoate + Thiamine diphosphate | cytoplasm | 2.2.1.6 | 478801.5.580_7.peg | -
pyruvatethiamin diphosphate acetaldehydetransferase | proton + Pyruvate + Thiamine diphosphate → Carbon dioxide + Hydroxy ethyl Thiamin diphosphate | cytoplasm | 2.2.1.6 | 478801.4.peg.1376 | -
2-Acetolactate pyruvate-lyase (carboxylating) | (S)-2-Acetolactate + Thiamine diphosphate ⇌ Hydroxy ethyl Thiamin diphosphate + Pyruvate | cytoplasm | 2.2.1.6 | 478801.5.580_7.peg | -
Lipoamide synthase | S-Acetyldihydrolipoamide + Thiamine diphosphate → Hydroxy ethyl Thiamin diphosphate + lipoamide | cytoplasm | 1.2.4.1 | g.1725.peg.541 or (g.1725.peg.1474 and g.1725.peg.1320) | -
3-hydroxyisobutyryl-CoA hydrolase | (S)-3-Hydroxyisobutyryl-CoA + Water → 3-hydroxy-2-methylpropanoate + Coenzyme A + proton | cytoplasm | 3.1.2.4 | g.1725.peg.120 or g.1725.peg.120 | -
3 hydroxyisobutyrate dehydrogenase | 3-hydroxy-2-methylpropanoate + Nicotinamide adenine dinucleotide → 2-methyl-3-oxopropanoate + proton + Nicotinamide adenine dinucleotide - reduced | cytoplasm | 1.1.1.31 | g.1725.peg.1489 or g.1725.peg.1630 or g.1725.peg.1489 | -
(S)-2-methylbutanoyl-CoA:oxygen 2,3-oxidoreductase | 2 2-methylbutanoyl-CoA(4-) + O2 → 2 2-methylcrotonoyl-CoA(4-) + 2 Water | cytoplasm | 1.3.8.1 | g.1725.peg.2475 or g.1725.peg.1426 or g.1725.peg.2581 | -
3-Methylbutanoyl-CoA:(acceptor) 2,3-oxidoreductase | Flavin adenine dinucleotide oxidized + Isovaleryl-CoA ⇌ 3-methylbut-2-enoyl-CoA(4-) + Flavin adenine dinucleotide reduced | cytoplasm | 1.3.8.4 | g.1725.peg.2581 | -
Methylcrotonyl-CoA carboxylase | 3-methylbut-2-enoyl-CoA(4-) + ATP + Bicarbonate ⇌ trans-3-methylglutaconyl-CoA(5-) + ADP + proton + hydrogenphosphate | cytoplasm | 6.4.1.4 | unknown gene and g.1725.peg.2164 | -
(S)-3-Hydroxy-3-methylglutaryl-CoA hydro-lyase | Hydroxymethylglutaryl-CoA ⇌ trans-3-methylglutaconyl-CoA(5-) + Water | cytoplasm | 4.2.1.18 | g.1725.peg.2457 or g.1725.peg.2457 | -
acyl-CoA dehydrogenase (Isobutiryl-CoA) | 2 isobutyryl-CoA(4-) + O2 → 2 2-Methylprop-2-enoyl-CoA + 2 Water | cytoplasm | 1.3.8.1 | g.1725.peg.1426 or g.1725.peg.2581 | -
Isoleucine Transaminase | 2-Oxoglutarate + L-isoleucine ⇌ 3-methyl-2-oxopentanoate + L-glutamate | cytoplasm | 2.6.1.42 | 478801.5.936_18.peg | -
Leucine Transaminase | 2-Oxoglutarate + L-leucine ⇌ 4-methyl-2-oxopentanoate + L-glutamate | cytoplasm | 2.6.1.42, 2.6.1.6, 2.6.1.67 | 478801.5.936_18.peg | -
Valine Transaminase | 2-Oxoglutarate + L-valine ⇌ 3-methyl-2-oxobutanoate + L-glutamate | cytoplasm | 2.6.1.42, 2.6.1.6 | 478801.5.936_18.peg | -
L-leucine:NAD+ oxidoreductase(deaminating) irreversible | Water + L-leucine + Nicotinamide adenine dinucleotide → 4-methyl-2-oxopentanoate + proton + Nicotinamide adenine dinucleotide - reduced + Ammonium | cytoplasm | - | 478801.4.peg.1531 | -
ile-L[c]:nad[c]+ oxidoreductase(deaminating) irreversible | Water + L-isoleucine + Nicotinamide adenine dinucleotide → 3-methyl-2-oxopentanoate + proton + Nicotinamide adenine dinucleotide - reduced + Ammonium | cytoplasm | - | 478801.4.peg.1531 | -
2-Methylacetyl-CoA thiolase | 2-methylacetoacetyl-CoA(4-) + Coenzyme A → Acetyl-CoA + Propanoyl-CoA | cytoplasm | 2.3.1.16 | g.1725.peg.2395 or g.1725.peg.2412 or g.1725.peg.1496 or g.1725.peg.1969 | -
3-oxoacid CoA-transferase (Succinyl-CoA: acetoacetate) | Acetoacetate + Succinyl-CoA → Acetoacetyl-CoA + Succinate | cytoplasm | 2.8.3.5 | g.1725.peg.2586 or g.1725.peg.2197 | -

Subsystem: Valine, leucine, and isoleucine metabolism